Cardiolipin Biosynthesis CL(20:4(5Z,8Z,11Z,14Z)/18:2(9Z,12Z)/20:5(5Z,8Z,11Z,14Z,17Z)/20:4(5Z,8Z,11Z,14Z)) (SMP0243002)

Organism: Homo sapiens
Category: Metabolite Pathway / Metabolic

Description
Cardiolipin (CL) is an important component of the inner mitochondrial membrane where it constitutes about 20% of the total lipid composition. It is essential for the optimal function of numerous enzymes that are involved in mitochondrial energy metabolism (Wikipedia). Cardiolipin biosynthesis occurs mainly in the mitochondria, but there also exists an alternative synthesis route for CDP-diacylglycerol that takes place in the endoplasmic reticulum. This second route may supplement this pathway. All membrane-localized enzymes are coloured dark green in the image. First, dihydroxyacetone phosphate (or glycerone phosphate) from glycolysis is used by the cytosolic enzyme glycerol-3-phosphate dehydrogenase [NAD(+)] to synthesize sn-glycerol 3-phosphate. Second, the mitochondrial outer membrane enzyme glycerol-3-phosphate acyltransferase esterifies an acyl-group to the sn-1 position of sn-glycerol 3-phosphate to form 1-acyl-sn-glycerol 3-phosphate (lysophosphatidic acid or LPA). Third, the enzyme 1-acyl-sn-glycerol-3-phosphate acyltransferase converts LPA into phosphatidic acid (PA or 1,2-diacyl-sn-glycerol 3-phosphate) by esterifying an acyl-group to the sn-2 position of the glycerol backbone. PA is then transferred to the inner mitochondrial membrane to continue cardiolipin synthesis. Fourth, magnesium-dependent phosphatidate cytidylyltransferase catalyzes the conversion of PA into CDP-diacylglycerol. Fifth, CDP-diacylglycerol--glycerol-3-phosphate 3-phosphatidyltransferase synthesizes phosphatidylglycerophosphate (PGP). Sixth, phosphatidylglycerophosphatase and protein-tyrosine phosphatase dephosphorylates PGP to form phosphatidylglycerol (PG). Last, cardiolipin synthase catalyzes the synthesis of cardiolipin by transferring a phosphatidyl group from a second CDP-diacylglycerol to PG. It requires a divalent metal cation cofactor.

Reactions among these elements
1. Dihydroxyacetone phosphate + NADH => Glycerol 3-phosphate + NAD; enzyme: Glycerol-3-phosphate dehydrogenase [NAD(+)], cytoplasmic (GPD1)
2. Arachidonyl-CoA + Glycerol 3-phosphate => Coenzyme A + LysoPA(20:4(5Z,8Z,11Z,14Z)/0:0); enzyme: Glycerol-3-phosphate acyltransferase (GPAM)
3. LysoPA(20:4(5Z,8Z,11Z,14Z)/0:0) + Linoleoyl-CoA => PA(20:4(5Z,8Z,11Z,14Z)/18:2(9Z,12Z)) + Coenzyme A; enzyme: 1-Acyl-sn-glycerol-3-phosphate acyltransferase epsilon (AGPAT5)
4. Cytidine triphosphate + PA(20:4(5Z,8Z,11Z,14Z)/18:2(9Z,12Z)) => Pyrophosphate + CDP-DG(20:4(5Z,8Z,11Z,14Z)/18:2(9Z,12Z)); enzyme: Phosphatidate cytidylyltransferase 2 (CDS2)
5. CDP-DG(20:4(5Z,8Z,11Z,14Z)/18:2(9Z,12Z)) + Glycerol 3-phosphate => PGP(20:4(5Z,8Z,11Z,14Z)/18:2(9Z,12Z)) + Cytidine monophosphate; enzyme: CDP-diacylglycerol--glycerol-3-phosphate 3-phosphatidyltransferase, mitochondrial (PGS1)

Proteins
Glycerol-3-phosphate dehydrogenase [NAD(+)], cytoplasmic (GPD1, P21695); 1-Acyl-sn-glycerol-3-phosphate acyltransferase epsilon (AGPAT5, Q9NUQ2); Phosphatidate cytidylyltransferase 2 (CDS2, O95674); CDP-diacylglycerol--glycerol-3-phosphate 3-phosphatidyltransferase, mitochondrial (PGS1, Q32NB8); Phosphatidylglycerophosphatase and protein-tyrosine phosphatase 1 (PTPMT1, Q8WUK0); Cardiolipin synthase (CRLS1, Q9UJA2); Glycerol-3-phosphate acyltransferase

Genes in the diagram
GPAM

Metabolites
Arachidonyl-CoA; CDP-DG(20:4(5Z,8Z,11Z,14Z)/18:2(9Z,12Z)); Coenzyme A; Cytidine monophosphate; Cytidine triphosphate; Dihydroxyacetone phosphate; Glycerol 3-phosphate; Hydrogen Ion; Linoleoyl-CoA; LysoPA(20:4(5Z,8Z,11Z,14Z)/0:0); NAD; NADH; PA(20:4(5Z,8Z,11Z,14Z)/18:2(9Z,12Z)); PG(16:0/16:0); PGP(20:4(5Z,8Z,11Z,14Z)/18:2(9Z,12Z)); Phosphate; Pyrophosphate; Water

References
PMID 16678169, PMID 21173190, PMID 22409430, PMID 18238778, PMID 16460752, PMID 24549054, PMID 7772607, PMID 14702039, PMID 17974005